AGORA2 Staphylococcus aureus subsp aureus VH60: Citric acid cycle
Organism: Staphylococcus aureus subsp aureus VH60
21 reactions and 22 genes.

reaction | equation | compartment | EC | gene rule | PMID
aconitase (half-reaction A, Citrate hydro-lyase) | Citrate <=> cis-Aconitate + Water | cytosol | 4.2.1.3 | unknown gene and B705_RS0113615 | -
aconitase (half-reaction B, Isocitrate hydro-lyase) | cis-Aconitate + Water <=> Isocitrate | cytosol | 4.2.1.3 | B705_RS0113615 and unknown gene | -
isocitrate dehydrogenase NAD irreversible | Isocitrate + Nicotinamide adenine dinucleotide => 2-Oxoglutarate + Carbon dioxide + Nicotinamide adenine dinucleotide - reduced | cytosol | - | - | -
2-oxoglutarate synthase (rev) | Carbon dioxide + Reduced ferredoxin + Succinyl-CoA <=> 2-Oxoglutarate + Coenzyme A + Oxidized ferredoxin + proton | cytosol | 1.2.7.3 | 1226740.3.2416_14.peg or 1226740.3.2417_15.peg | -
2-oxoglutarate dehydrogenase | 2-Oxoglutarate + proton + Thiamine diphosphate => 3-Carboxy-1-hydroxypropyl-ThPP + Carbon dioxide | cytosol | 1.2.4.2 | 1226740.3.685_12.peg or 1226740.3.686_11.peg | -
3-Carboxy-1-hydroxypropyl-ThPP:lipoamide | 3-Carboxy-1-hydroxypropyl-ThPP + lipoamide <=> S-Succinyldihydrolipoamide + Thiamine diphosphate | cytosol | 1.2.4.2 | 1226740.3.685_12.peg or 1226740.3.686_11.peg | -
Isocitrate Dehydrogenase (NADP) | Isocitrate + Nicotinamide adenine dinucleotide phosphate => 2-Oxoglutarate + Carbon dioxide + Nicotinamide adenine dinucleotide phosphate - reduced | cytosol | 1.1.1.42 | 1226740.3.710_7.peg | -
Oxaloacetate synthase, reversible | Citrate + Coenzyme A + proton <=> Acetyl-CoA + Water + Oxaloacetate | cytosol | 2.3.3.1, 2.3.3.3, 4.1.3.7 | 1226740.3.709.peg | -
Malate Dehydrogenase | L-malate + Nicotinamide adenine dinucleotide <=> proton + Nicotinamide adenine dinucleotide - reduced + Oxaloacetate | cytosol | 1.1.1.299, 1.1.1.37 | 1226740.3.1615_38.peg or 1226740.3.99_38.peg | -
phosphoenolpyruvate carboxykinase | ATP + Oxaloacetate => ADP + Carbon dioxide + Phosphoenolpyruvate | cytosol | 4.1.1.49 | 1226740.3.1059_20.peg | -
succinate dehyrdogenase | Flavin adenine dinucleotide reduced + Ubiquinone-8 <=> Flavin adenine dinucleotide oxidized + Ubiquinol-8 | cytosol | 1.3.99.1 | (B705_RS0105555 and B705_RS0105560) or B705_RS0105550 | -
fumarate reductase | Fumarate + Ubiquinol-8 => Ubiquinone-8 + Succinate | cytosol | 1.3.99.1 | - | -
succinate dehydrogenase | Flavin adenine dinucleotide oxidized + Succinate <=> Flavin adenine dinucleotide reduced + Fumarate | cytosol | 1.3.5.2 | B705_RS0105560 and B705_RS0105550 and B705_RS0105555 | -
Fumarase | Fumarate + Water <=> L-malate | cytosol | 4.2.1.2 | 1226740.3.2522_36.peg | -
(S)-Malate:FAD oxidoreductase, irreversible | Flavin adenine dinucleotide oxidized + L-malate => Flavin adenine dinucleotide reduced + Oxaloacetate | cytosol | - | B705_RS0105950 or B705_RS0100565 | -
Malate dehydrogenase (ubiquinone 8 as acceptor) | L-malate + Ubiquinone-8 => Oxaloacetate + Ubiquinol-8 | cytosol | 1.1.5.4 | 1226740.3.1078_40.peg | -
Malate dehydrogenase (menaquinone 8 as acceptor) | L-malate + Menaquinone 8 => Menaquinol 8 + Oxaloacetate | cytosol | 1.1.5.4 | 1226740.3.1078_40.peg | -
succinate dehydrogenase (irreversible) | Ubiquinone-8 + Succinate => Fumarate + Ubiquinol-8 | cytosol | 1.3.5.2 | 1226740.3.1004_32.peg or 1226740.3.1005_27.peg or 1226740.3.1006_28.peg | -
succinate dehydrogenase (irreversible) (menaquinone8) | Menaquinone 8 + Succinate => Fumarate + Menaquinol 8 | cytosol | - | 1226740.3.1004_32.peg or 1226740.3.1005_27.peg or 1226740.3.1006_28.peg | -
succinyl-CoA synthetase (ADP-forming) | ATP + Coenzyme A + Succinate <=> ADP + hydrogenphosphate + Succinyl-CoA | cytosol | 6.2.1.5 | 1226740.3.2371_21.peg or 1226740.3.2372_20.peg | -
succinyl-CoA:enzyme N6-(dihydrolipoyl)lysine S-succinyltransferase, irreversible | dihydrolipoamide + Succinyl-CoA => S-Succinyldihydrolipoamide + Coenzyme A | cytosol | - | 1226740.3.685_12.peg or 1226740.3.686_11.peg | -